One subsystem of Escherichia_coli (ChildrenGutMicrobialGEMs), a genome-scale metabolic model of Escherichia coli: 7 reactions.

1. 1-Deoxy-D-xylulose-5-phosphate pyruvate-lyase (carboxylating), EC 2.2.1.7
   H+ + Glyceraldehyde3-phosphate + Pyruvate => 1-deoxy-D-xylulose5-phosphate + CO2  (cytosol)
   KEGG R05636

2. ATP:4-amino-5-hydroxymethyl-2-methylpyrimidine 5-phosphotransferase, EC 2.7.1.49
   ATP + Toxopyrimidine <=> ADP + 4-Amino-5-phosphomethyl-2-methylpyrimidine  (cytosol)
   KEGG R03471

3. ATP:4-amino-2-methyl-5-phosphomethylpyrimidine phosphotransferase, EC 2.7.4.7
   ATP + 4-Amino-5-phosphomethyl-2-methylpyrimidine <=> ADP + 4-Amino-2-methyl-5-diphosphomethylpyrimidine  (cytosol)
   KEGG R04509

4. 2-Methyl-4-amino-5-hydroxymethylpyrimidine-diphosphate:4-methyl-5-, EC 2.5.1.3
   H+ + 4-Methyl-5--2-phosphoethyl-thiazole + 4-Amino-2-methyl-5-diphosphomethylpyrimidine <=> PPi + Thiamine phosphate  (cytosol)
   KEGG R03223

5. ATP:thiamin-phosphate phosphotransferase, EC 2.7.4.16
   ATP + Thiamine phosphate <=> ADP + TPP  (cytosol)
   KEGG R00617

6. ATP:thiamine phosphotransferase, EC 2.7.1.89
   ATP + Thiamin <=> ADP + Thiamine phosphate  (cytosol)
   KEGG R02134

7. ATP:4-methyl-5-(2-hydroxyethyl)-thiazole 2-phosphotransferase, EC 2.7.1.50
   ATP + 4-Methyl-5--2-hydroxyethyl-thiazole <=> ADP + 4-Methyl-5--2-phosphoethyl-thiazole  (cytosol)
   KEGG R04448

Subsystem: Thiamine metabolism